One subsystem of SRR9275007.asm1 (Gibbons-Lab/2021_microbiome_course_data), a genome-scale metabolic model of an organism or community that the file does not name: 3 reactions and 1 gene.
The model file names no subsystems; reactions are grouped by the subsystem or pathway that their identifiers have in BiGG, VMH, KEGG or MetaCyc, so a group may be only a fragment of its pathway.

1. P52O
   2-Oxoglutarate + Pyridoxamine 5'-phosphate -> D-Glutamate + Pyridoxal 5'-phosphate  (cytosol)

2. Pyridoxine oxidase, EC 1.1.3.12, 1.4.3.5
   O2 + Pyridoxine -> Hydrogen peroxide + Pyridoxal  (cytosol)

3. Pyridoxine:NADP+ 4-oxidoreductase, EC 1.1.1.65
   H+ + NADPH + Pyridoxal -> NADP+ + Pyridoxine  (cytosol)
   Genes: k141_69_4

Subsystem: Vitamin B6 metabolism